Ethylbenzene degradation in Propionibacterium acnes (strain KPA171202 / DSM 16379)
Subsystem of Path2Models BMID000000141310, a genome-scale metabolic model of Propionibacterium acnes (strain KPA171202 / DSM 16379). It holds 2 reactions and 2 genes.
The model assigns no subsystems; reactions are grouped by the KEGG pathway of their KEGG reaction, so a group may be only a fragment of its pathway. Arrows are two-way because the pipeline did not curate directions.

reaction | equation | compartment | EC | gene rule | PMID
MNXR16109_i: R05440 | H(+) + NADH(2-) + ethylbenzene + dioxygen <=> cis-1,2-dihydro-3-ethylcatechol + NAD(+) | intracellular | 1.14.12.- | PPA1547 | -
MNXR59866_i: R05506 | CoA + 3-oxo-3-phenylpropionyl-CoA <=> acetyl-CoA(4-) + benzoyl-CoA | intracellular | 2.3.1.-, 2.3.1.16 | PPA0037 | -